One subsystem of MEint885_SEED_model (celawson87/reverseEcology), a genome-scale metabolic model of an organism or community that the file does not name: 9 reactions and 14 genes.
The model file names no subsystems; reactions are grouped by the subsystem or pathway that their identifiers have in BiGG, VMH, KEGG or MetaCyc, so a group may be only a fragment of its pathway.

- NADP + L-Homoserine <=> H+ + L-Aspartate4-semialdehyde + NADPH in the cytosol_0. L-Homoserine:NADP+ oxidoreductase (EC 1.1.1.3), encoded by kb|g.261705.CDS.125 or kb|g.261705.CDS.408.
- NAD + L-Homoserine <=> H+ + L-Aspartate4-semialdehyde + NADH in the cytosol_0. L-Homoserine:NAD+ oxidoreductase (EC 1.1.1.3), encoded by kb|g.261705.CDS.125 or kb|g.261705.CDS.408.
- NAD + 3-Phosphoglycerate <=> H+ + NADH + 3-Phosphonooxypyruvate in the cytosol_0. 3-Phospho-D-glycerate:NAD+ 2-oxidoreductase (EC 1.1.1.95), encoded by kb|g.261705.CDS.823 or kb|g.261705.CDS.118.
- ATP + L-Homoserine <=> O-Phospho-L-homoserine + ADP in the cytosol_0. ATP:L-homoserine O-phosphotransferase (EC 2.7.1.39), encoded by kb|g.261705.CDS.406 or kb|g.261705.CDS.127.
- H2O + O-Phospho-L-homoserine => L-Threonine + H+ + Phosphate in the cytosol_0. O-Phospho-L-homoserine phospho-lyase (adding water) (EC 4.2.99.2), encoded by kb|g.261705.CDS.126 or kb|g.261705.CDS.407.
- L-Threonine <=> Acetaldehyde + Glycine in the cytosol_0. L-Threonine acetaldehyde-lyase (EC 4.1.2.5), encoded by kb|g.261705.CDS.185.
- H2O + 5-10-Methylenetetrahydrofolate + Glycine <=> Tetrahydrofolate + L-Serine in the cytosol_0. 5,10-Methylenetetrahydrofolate:glycine hydroxymethyltransferase (EC 2.1.2.1), encoded by kb|g.261705.CDS.133 or kb|g.261705.CDS.370.
- Indoleglycerol phosphate + L-Serine => L-Tryptophan + Glyceraldehyde3-phosphate + H2O in the cytosol_0. L-Serine hydro-lyase (adding indoleglycerol-phosphate) (EC 4.2.1.20), encoded by kb|g.261705.CDS.59 and kb|g.261705.CDS.58.
- phosphoserine + H2O => H+ + Phosphate + L-Serine in the cytosol_0. L-O-Phosphoserine phosphohydrolase (EC 3.1.3.3), encoded by kb|g.261705.CDS.685.

Genes: kb|g.261705.CDS.185, kb|g.261705.CDS.125, kb|g.261705.CDS.408, kb|g.261705.CDS.823, kb|g.261705.CDS.118, kb|g.261705.CDS.126, kb|g.261705.CDS.407, kb|g.261705.CDS.59, kb|g.261705.CDS.58, kb|g.261705.CDS.406, kb|g.261705.CDS.127, kb|g.261705.CDS.133, kb|g.261705.CDS.370, kb|g.261705.CDS.685

Subsystem: Glycine, serine and threonine metabolism